A KEGG organism pathway
Organism: Bacillus velezensis UCMB5113 (Prokaryotes > Bacteria > Bacilli > Bacillus)
Genes are placed on KEGG's reference pathway by orthology. The organism may not use every step.

## Genes
* tagO (BASU_3185): UDP-N-acetylglucosamine:undecaprenyl-P N-acetylglucosaminyl-1-P transferase [K02851; EC 2.7.8.33, 2.7.8.35]

Name of this pathway: O-Antigen repeat unit biosynthesis - Bacillus velezensis UCMB5113
KEGG pathway bamn00542
Class: Metabolism > Glycan biosynthesis and metabolism

O-antigen is a repetitive glycan polymer synthesized as the most variable part in the lipopolysaccharide (LPS) biosynthesis (map00541). Structural diversity of O-antigen repeat units results from genetic diversity as summarized here for completely sequenced Escherichia coli genomes, many of which are for pathogenic strains.
